Carbon fixation in photosynthetic organisms in Lactiplantibacillus plantarum
Subsystem of Lactobacillus plantarum strain RI-203 (Tjmoutinho/Lactobacillus), a genome-scale metabolic model of Lactiplantibacillus plantarum. It holds 4 reactions and 7 genes.
The model file names no subsystems; reactions are grouped by the subsystem or pathway that their identifiers have in BiGG, VMH, KEGG or MetaCyc, so a group may be only a fragment of its pathway.

- Sedoheptulose 1,7-bisphosphate <-> Glycerone-phosphate + D-Erythrose4-phosphate in the cytosol. Sedoheptulose 1,7-bisphosphate D-glyceraldehyde-3-phosphate-lyase (EC 4.1.2.-, 4.1.2.13), encoded by 1590_._623_._peg_._2421.
- D-fructose-6-phosphate + Glyceraldehyde3-phosphate <-> D-Xylulose5-phosphate + D-Erythrose4-phosphate in the cytosol. D-Fructose 6-phosphate:D-glyceraldehyde-3-phosphate glycolaldehyde transferase (EC 2.2.1.1), encoded by 1590_._623_._peg_._1638 or 1590_._623_._peg_._1975 or 1590_._623_._peg_._413.
- H2O + Sedoheptulose 1,7-bisphosphate -> Phosphate + Sedoheptulose7-phosphate in the cytosol. Sedoheptulose 1,7-bisphosphate 1-phosphohydrolase (EC 3.1.3.11, 3.1.3.37), encoded by 1590_._623_._peg_._2573.
- Phosphate + D-fructose-6-phosphate -> H2O + Acetylphosphate + D-Erythrose4-phosphate in the cytosol. D-fructose-6-phosphate D-erythrose-4-phosphate-lyase (adding phosphate; acetyl-phosphate-forming) (EC 4.1.2.22), encoded by 1590_._623_._peg_._1650 or 1590_._623_._peg_._3142.

Genes: 1590_._623_._peg_._2421, 1590_._623_._peg_._2573, 1590_._623_._peg_._1650, 1590_._623_._peg_._3142, 1590_._623_._peg_._1638, 1590_._623_._peg_._1975, 1590_._623_._peg_._413